A KEGG organism pathway
Organism: Yersinia ruckeri YRB (Prokaryotes > Bacteria > Enterobacteria > Yersinia)
Projected from a reference pathway through KEGG orthologs, so not all of it need apply to this organism.

## Reactions
- 2-Hydroxymuconate <=> gamma-Oxalocrotonate (R03966, EC 5.3.2.6). Catalysed by 4-oxalocrotonate tautomerase: dmpI (BD65_2092).
- Acetaldehyde => Acetyl-CoA. Acetaldehyde + CoA + NAD+ <=> Acetyl-CoA + NADH + H+ (R00228, EC 1.2.1.10). Catalysed by acetaldehyde dehydrogenase / alcohol dehydrogenase: BD65_250.
- 2-Hydroxy-5-methyl-cis,cis-muconate <=> 2-Oxo-5-methyl-cis-muconate (R05389, EC 5.3.2.6). Catalysed by 4-oxalocrotonate tautomerase: dmpI.
- Phenol => 4-Hydroxybenzoate. 4-Hydroxybenzoate <=> Phenol + CO2 (R01238, EC 4.1.1.61). Catalysed by flavin prenyltransferase: BD65_870.
- 1-Hydroxymethylnaphthalene => 1-Naphthaldehyde. 1-Hydroxymethylnaphthalene + NAD+ <=> 1-Naphthaldehyde + NADH + H+ (R06917, EC 1.1.1.1). Catalysed by S-(hydroxymethyl)glutathione dehydrogenase / alcohol dehydrogenase: BD65_3136; acetaldehyde dehydrogenase / alcohol dehydrogenase: BD65_250.
- (2-Naphthyl)methanol => 2-Naphthaldehyde. (2-Naphthyl)methanol + NAD+ <=> 2-Naphthaldehyde + NADH + H+ (R06927, EC 1.1.1.1). Catalysed by S-(hydroxymethyl)glutathione dehydrogenase / alcohol dehydrogenase: BD65_3136; acetaldehyde dehydrogenase / alcohol dehydrogenase: BD65_250.

The pathway described above: Degradation of aromatic compounds - Yersinia ruckeri YRB
KEGG pathway yru01220
Class: Pathway map
